Path2Models BMID000000140758: Polycyclic aromatic hydrocarbon degradation
Organism: Chlamydia trachomatis (strain D/UW-3/Cx)
3 reactions and 1 gene.
The model assigns no subsystems; reactions are grouped by the KEGG pathway of their KEGG reaction, so a group may be only a fragment of its pathway. Arrows are two-way because the pipeline did not curate directions.

1. R05657 (MNXR59905_i), EC 2.1.1.-
   1-phenanthrol + CH3-R <-> L-argininium(1+) + 1-methoxyphenanthrene  (intracellular)
   Genes: CT742

2. R09180 (MNXR61052_i), EC 2.1.1.-
   CH3-R + 1-Hydroxy-6-methoxypyrene <-> 1,6-Dimethoxypyrene + L-argininium(1+)  (intracellular)
   Genes: CT742

3. R09177 (MNXR18659_i), EC 2.1.1.-
   H(+) + S-adenosyl-L-homocysteine + 1-Methoxypyrene <-> S-adenosyl-L-methionine + 1-Hydroxypyrene  (intracellular)
   Genes: CT742